One subsystem of Path2Models BMID000000140223, a genome-scale metabolic model of Haemophilus somnus (strain 129Pt): 10 reactions and 19 genes.
The model assigns no subsystems; reactions are grouped by the KEGG pathway of their KEGG reaction, so a group may be only a fragment of its pathway. Arrows are two-way because the pipeline did not curate directions.

1. Succinate-semialdehyde:NAD+ oxidoreductase, EC 1.2.1.16, 1.2.1.24
   2 H(+) + NADH(2-) + succinate(2-) <-> 4-oxobutanoate + H2O + NAD(+)  (intracellular)
   Genes: HS_0407 or HS_1682
   KEGG R00713

2. R03544, EC 1.1.1.-
   H(+) + NADH(2-) + butanal <-> butan-1-ol + NAD(+)  (intracellular)
   Genes: HS_0021
   KEGG R03544

3. R03545, EC 1.1.1.-
   H(+) + butanal + NADPH <-> butan-1-ol + NADP(+)  (intracellular)
   Genes: HS_0021
   KEGG R03545

4. Succinate-semialdehyde:NADP+ oxidoreductase, EC 1.2.1.16, 1.2.1.79
   2 H(+) + succinate(2-) + NADPH <-> 4-oxobutanoate + H2O + NADP(+)  (intracellular)
   Genes: HS_0407 or HS_1682 or MetaCyc_GJ7V_424_MONOMER or MetaCyc_GJ7V_1763_MONOMER
   KEGG R00714

5. butanal:NADP+ oxidoreductase (CoA-acylating), EC 1.2.1.10, 1.2.1.57
   H(+) + butanoyl-CoA + NADPH <-> butanal + CoA + NADP(+)  (intracellular)
   KEGG R01173

6. 4-aminobutanoate:2-oxoglutarate aminotransferase, EC 2.6.1.19
   4-oxobutanoate + L-glutamate <-> 4-aminobutanoate + 2-oxoglutarate  (intracellular)
   Genes: MetaCyc_GJ7V_960_MONOMER
   KEGG R01648

7. Succinate:ubiquinone oxidoreductase, EC 1.3.5.1
   succinate(2-) + Ubiquinone <-> Ubiquinol + fumarate(2-)  (intracellular)
   Genes: HS_1277 or HS_1278 or HS_1279 or HS_1280
   KEGG R02164

8. pyruvate:pyruvate acetaldehydetransferase (decarboxylating), EC 2.2.1.6, 4.1.3.18
   H(+) + 2 pyruvate <-> CO(2) + 2-acetyllactate  (intracellular)
   Genes: HS_0147 or HS_0148 or MetaCyc_GJ7V_152_MONOMER or MetaCyc_GJ7V_153_MONOMER
   KEGG R00006, R00226

9. pyruvate:ferredoxin 2-oxidoreductase (CoA-acetylating), EC 1.2.7.-, 1.2.7.1
   H(+) + CO(2) + reduced ferredoxin + acetyl-CoA(4-) <-> CoA + oxidized ferredoxin + pyruvate  (intracellular)
   Genes: HS_1093 or HS_1094 or HS_1095 or HS_1136
   KEGG R01196

10. Acetyl-CoA:formate C-acetyltransferase, EC 1.97.1.4, 2.3.1.54
   CoA + pyruvate <-> acetyl-CoA(4-) + formate  (intracellular)
   Genes: HS_1136 or HS_1093 or HS_1094 or HS_1095 or MetaCyc_GJ7V_1178_MONOMER
   KEGG R00212

Genes: HS_0407, HS_1682, MetaCyc_GJ7V_424_MONOMER, MetaCyc_GJ7V_1763_MONOMER, HS_0147, HS_0148, MetaCyc_GJ7V_152_MONOMER, MetaCyc_GJ7V_153_MONOMER, HS_1136, HS_1093, HS_1094, HS_1095, MetaCyc_GJ7V_1178_MONOMER, HS_0021, HS_1277, HS_1278, HS_1279, HS_1280, MetaCyc_GJ7V_960_MONOMER

Subsystem: Butanoate metabolism